AGE-RAGE signaling pathway in diabetic complications in an organism or community that the file does not name
Subsystem of The Consensus Genome-Scale Metabolic Model of Yeast (hongzhonglu/digital_cell_course), a genome-scale metabolic model of an organism or community that the file does not name. It holds 16 reactions and 1 gene.

- H2O + 1-phosphatidyl-1D-myo-inositol 4,5-bisphosphate (1-16:0, 2-16:1) => H+ + diglyceride (1-16:0, 2-16:1) + 1D-myo-inositol 1,4,5-trisphosphate in the cytoplasm. PI 4,5-P2 phospholipase C (1-16:0, 2-16:1), cytoplasm (EC 3.1.4.11), encoded by COBRAProtein877 [PLC1]. PMID 17382260.
- H2O + 1-phosphatidyl-1D-myo-inositol 4,5-bisphosphate (1-16:1, 2-16:1) => H+ + 1D-myo-inositol 1,4,5-trisphosphate + diglyceride (1-16:1, 2-16:1) in the cytoplasm. PI 4,5-P2 phospholipase C (1-16:1, 2-16:1), cytoplasm (EC 3.1.4.11), encoded by COBRAProtein877 [PLC1]. PMID 17382260.
- H2O + 1-phosphatidyl-1D-myo-inositol 4,5-bisphosphate (1-18:0, 2-16:1) => H+ + 1D-myo-inositol 1,4,5-trisphosphate + diglyceride (1-18:0, 2-16:1) in the cytoplasm. PI 4,5-P2 phospholipase C (1-18:0, 2-16:1), cytoplasm (EC 3.1.4.11), encoded by COBRAProtein877 [PLC1]. PMID 17382260.
- H2O + 1-phosphatidyl-1D-myo-inositol 4,5-bisphosphate (1-18:1, 2-16:1) => H+ + 1D-myo-inositol 1,4,5-trisphosphate + diglyceride (1-18:1, 2-16:1) in the cytoplasm. PI 4,5-P2 phospholipase C (1-18:1, 2-16:1), cytoplasm (EC 3.1.4.11), encoded by COBRAProtein877 [PLC1]. PMID 17382260.
- H2O + 1-phosphatidyl-1D-myo-inositol 4,5-bisphosphate (1-16:0, 2-18:1) => H+ + 1D-myo-inositol 1,4,5-trisphosphate + diglyceride (1-16:0, 2-18:1) in the cytoplasm. PI 4,5-P2 phospholipase C (1-16:0, 2-18:1), cytoplasm (EC 3.1.4.11), encoded by COBRAProtein877 [PLC1]. PMID 17382260.
- H2O + 1-phosphatidyl-1D-myo-inositol 4,5-bisphosphate (1-16:1, 2-18:1) => H+ + 1D-myo-inositol 1,4,5-trisphosphate + diglyceride (1-16:1, 2-18:1) in the cytoplasm. PI 4,5-P2 phospholipase C (1-16:1, 2-18:1), cytoplasm (EC 3.1.4.11), encoded by COBRAProtein877 [PLC1]. PMID 17382260.
- H2O + 1-phosphatidyl-1D-myo-inositol 4,5-bisphosphate (1-18:0, 2-18:1) => H+ + 1D-myo-inositol 1,4,5-trisphosphate + diglyceride (1-18:0, 2-18:1) in the cytoplasm. PI 4,5-P2 phospholipase C (1-18:0, 2-18:1), cytoplasm (EC 3.1.4.11), encoded by COBRAProtein877 [PLC1]. PMID 17382260.
- H2O + 1-phosphatidyl-1D-myo-inositol 4,5-bisphosphate (1-18:1, 2-18:1) => H+ + 1D-myo-inositol 1,4,5-trisphosphate + diglyceride (1-18:1, 2-18:1) in the cytoplasm. PI 4,5-P2 phospholipase C (1-18:1, 2-18:1), cytoplasm (EC 3.1.4.11), encoded by COBRAProtein877 [PLC1]. PMID 17382260.
- H2O + 1-phosphatidyl-1D-myo-inositol 4,5-bisphosphate (1-16:0, 2-16:1) => 1D-myo-inositol 1,4,5-trisphosphate + H+ + diglyceride (1-16:0, 2-16:1) in the nucleus. PI 4,5-P2 phospholipase C (1-16:0, 2-16:1), nucleus (EC 3.1.4.11), encoded by COBRAProtein877 [PLC1]. PMID 17382260.
- H2O + 1-phosphatidyl-1D-myo-inositol 4,5-bisphosphate (1-16:1, 2-16:1) => 1D-myo-inositol 1,4,5-trisphosphate + H+ + diglyceride (1-16:1, 2-16:1) in the nucleus. PI 4,5-P2 phospholipase C (1-16:1, 2-16:1), nucleus (EC 3.1.4.11), encoded by COBRAProtein877 [PLC1]. PMID 17382260.
- H2O + 1-phosphatidyl-1D-myo-inositol 4,5-bisphosphate (1-18:0, 2-16:1) => 1D-myo-inositol 1,4,5-trisphosphate + H+ + diglyceride (1-18:0, 2-16:1) in the nucleus. PI 4,5-P2 phospholipase C (1-18:0, 2-16:1), nucleus (EC 3.1.4.11), encoded by COBRAProtein877 [PLC1]. PMID 17382260.
- H2O + 1-phosphatidyl-1D-myo-inositol 4,5-bisphosphate (1-18:1, 2-16:1) => 1D-myo-inositol 1,4,5-trisphosphate + H+ + diglyceride (1-18:1, 2-16:1) in the nucleus. PI 4,5-P2 phospholipase C (1-18:1, 2-16:1), nucleus (EC 3.1.4.11), encoded by COBRAProtein877 [PLC1]. PMID 17382260.
- H2O + 1-phosphatidyl-1D-myo-inositol 4,5-bisphosphate (1-16:0, 2-18:1) => 1D-myo-inositol 1,4,5-trisphosphate + H+ + diglyceride (1-16:0, 2-18:1) in the nucleus. PI 4,5-P2 phospholipase C (1-16:0, 2-18:1), nucleus (EC 3.1.4.11), encoded by COBRAProtein877 [PLC1]. PMID 17382260.
- H2O + 1-phosphatidyl-1D-myo-inositol 4,5-bisphosphate (1-16:1, 2-18:1) => 1D-myo-inositol 1,4,5-trisphosphate + H+ + diglyceride (1-16:1, 2-18:1) in the nucleus. PI 4,5-P2 phospholipase C (1-16:1, 2-18:1), nucleus (EC 3.1.4.11), encoded by COBRAProtein877 [PLC1]. PMID 17382260.
- H2O + 1-phosphatidyl-1D-myo-inositol 4,5-bisphosphate (1-18:0, 2-18:1) => 1D-myo-inositol 1,4,5-trisphosphate + H+ + diglyceride (1-18:0, 2-18:1) in the nucleus. PI 4,5-P2 phospholipase C (1-18:0, 2-18:1), nucleus (EC 3.1.4.11), encoded by COBRAProtein877 [PLC1]. PMID 17382260.
- H2O + 1-phosphatidyl-1D-myo-inositol 4,5-bisphosphate (1-18:1, 2-18:1) => 1D-myo-inositol 1,4,5-trisphosphate + H+ + diglyceride (1-18:1, 2-18:1) in the nucleus. PI 4,5-P2 phospholipase C (1-18:1, 2-18:1), nucleus (EC 3.1.4.11), encoded by COBRAProtein877 [PLC1]. PMID 17382260.